Path2Models BMID000000140275: Reactions with no subsystem (part 2 of 5)
Organism: Thiobacillus denitrificans (strain ATCC 25259)
652 reactions and 429 genes.

- H(+) + NADH(2-) + an oxidized electron acceptor ⇌ AH2 + NAD(+) in the intracellular. NADH:acceptor oxidoreductase (EC 1.6.99.3, 1.6.99.5), encoded by MetaCyc_GHWG_508_MONOMER or MetaCyc_GHWG_510_MONOMER or MetaCyc_GHWG_2705_MONOMER or MetaCyc_GHWG_2269_MONOMER. KEGG R00281.
- H(+) + 2-acetyllactate + an oxidized electron acceptor ⇌ CO(2) + butane-2,3-dione + AH2 in the intracellular. MNXR63289_i, no gene assigned.
- H2O + hydroxylamine + an oxidized electron acceptor ⇌ NH4(+) + AH2 + dioxygen in the intracellular. ammonia monooxygenase (EC 1.14.99.39), no gene assigned. KEGG R09519.
- 2 H2O + linoleate + an oxidized electron acceptor ⇌ AH2 + oleate + dioxygen in the intracellular. MNXR58323_i (EC 1.14.19.-, 1.14.19.6), encoded by MetaCyc_GHWG_2644_MONOMER.
- 2 H(+) + AMP + HSO(3)(-) + an oxidized electron acceptor ⇌ AH2 + adenosine 5'-phosphosulfate in the intracellular. AMP,sulfite:acceptor oxidoreductase (adenosine-5'-phosphosulfate-forming) (EC 1.8.99.2), encoded by MetaCyc_GHWG_895_MONOMER or MetaCyc_GHWG_2332_MONOMER or MetaCyc_GHWG_894_MONOMER or MetaCyc_GHWG_2331_MONOMER. KEGG R00860.
- tetrathionate(2-) + AH2 ⇌ 2 trioxidosulfanidosulfate(1-) + an oxidized electron acceptor in the intracellular. MNXR63511_i (EC 1.97.1.-), encoded by MetaCyc_GHWG_1776_MONOMER.
- diphosphate(3-) + AMP + oleoyl-CoA(4-) ⇌ CoA + ATP + oleate in the intracellular. MNXR2010_i (EC 6.2.1.3), encoded by MetaCyc_GHWG_2070_MONOMER or MetaCyc_GHWG_2647_MONOMER.
- diphosphate(3-) + AMP + acyl-CoA ⇌ CoA + ATP + oleate in the intracellular. MNXR22988_i (EC 6.2.1.3), encoded by MetaCyc_GHWG_2070_MONOMER or MetaCyc_GHWG_2647_MONOMER.
- 5,6,7,8-tetrahydrobiopterin + dioxygen + L-phenylalanine ⇌ 4a-hydroxytetrahydrobiopterin + L-tyrosine zwitterion in the intracellular. L-phenylalanine,tetrahydrobiopterin:oxygen oxidoreductase(4-hydroxylating) (EC 1.14.16.1), no gene assigned. KEGG R07211.
- 4a-hydroxytetrahydrobiopterin ⇌ H2O + 7,8-dihydrobiopterin in the intracellular. MNXR37718_i (EC 4.2.1.96), encoded by MetaCyc_GHWG_1884_MONOMER.
- 5,6,7,8-tetrahydrobiopterin + NAD(+) ⇌ H(+) + NADH(2-) + 7,8-dihydrobiopterin in the intracellular. MNXR37719_i (EC 1.5.1.-), no gene assigned.
- 2 H(+) + NADH(2-) + urate ⇌ 9H-xanthine + H2O + NAD(+) in the intracellular. MNXR26379_i (EC 1.17.1.4), no gene assigned.
- H(+) + NADH(2-) + 3-oxo-fatty acyl-CoA(4-) ⇌ a (3S)-3-hydroxyacyl-CoA + NAD(+) in the intracellular. MNXR61444_i (EC 1.1.1.211, 1.1.1.35), encoded by MetaCyc_GHWG_2722_MONOMER.
- a (3R)-3-hydroxyacyl-CoA ⇌ a (3S)-3-hydroxyacyl-CoA in the intracellular. MNXR20609_i (EC 5.1.2.3), no gene assigned.
- H2O + a trans-2-enoyl-CoA ⇌ a (3S)-3-hydroxyacyl-CoA in the intracellular. MNXR20333_i (EC 4.2.1.17, 4.2.1.74), encoded by MetaCyc_GHWG_2722_MONOMER.
- H2O + 2 NAD(+) + UDP-N-acetyl-alpha-D-mannosamine ⇌ 3 H(+) + 2 NADH(2-) + UDP-N-acetyl-beta-D-mannosaminouronate in the intracellular. MNXR64215_i (EC 1.1.1.-), encoded by MetaCyc_GHWG_99_MONOMER.
- H(+) + UDP + beta-D-ManNAcA-(1->4)-alpha-D-GlcNAc-1-diphospho-ditrans,octacis-undecaprenol ⇌ N-acetyl-D-glucosaminyldiphospho-ditrans,octacis-undecaprenol + UDP-N-acetyl-beta-D-mannosaminouronate in the intracellular. MNXR56888_i (EC 2.4.1.180), no gene assigned.
- UDP-N-acetyl-alpha-D-glucosamine(2-) + ditrans,octacis-undecaprenyl phosphate ⇌ N-acetyl-D-glucosaminyldiphospho-ditrans,octacis-undecaprenol + UMP(2-) in the intracellular. UDP-N-acetyl-D-glucosamine:undecaprenyl-phosphate N-acetyl-D-glucosamine phosphotransferase (EC 2.7.8.33), encoded by MetaCyc_GHWG_1915_MONOMER. KEGG R08856.
- UMP(2-) + H2O ⇌ uridine + phosphate in the intracellular. RXN-14025, no gene assigned.
- H2O + uridine ⇌ uracil + aldehydo-D-ribose in the intracellular. MNXR6175_i (EC 3.2.2.3), no gene assigned.
- H2O + guanosine ⇌ aldehydo-D-ribose + guanine in the intracellular. MNXR24172_i (EC 3.2.2.1), no gene assigned.
- beta-D-ribose ⇌ aldehydo-D-ribose in the intracellular. MNXR24255_i, no gene assigned.
- H2O + cytidine ⇌ aldehydo-D-ribose + cytosine in the intracellular. MNXR5507_i (EC 3.2.2.-), no gene assigned.
- 7-ammoniomethyl-7-deazaguanine + a guanine34 in tRNA ⇌ a 7-aminomethyl-7-deazaguanosine34 in tRNA + guanine in the intracellular. MNXR63854_i (EC 2.4.2.29), encoded by MetaCyc_GHWG_2122_MONOMER.
- 2 H(+) + an epoxyqueuosine34 in tRNA + adenine + L-methionine zwitterion ⇌ a 7-aminomethyl-7-deazaguanosine34 in tRNA + S-adenosyl-L-methionine in the intracellular. MNXR24120_i (EC 2.4.99.17), encoded by MetaCyc_GHWG_2121_MONOMER.
- S-adenosyl-L-homocysteine + a methylated ribosomal protein L11 ⇌ S-adenosyl-L-methionine + a non-methylated ribosomal protein L11 in the intracellular. MNXR24277_i, encoded by MetaCyc_GHWG_183_MONOMER.
- H(+) + menaquinol-10 + S-adenosyl-L-homocysteine ⇌ S-adenosyl-L-methionine + demethylmenaquinol-10 in the intracellular. MNXR23773_i (EC 2.1.1.163), encoded by MetaCyc_GHWG_2810_MONOMER.
- H(+) + menaquinol-9 + S-adenosyl-L-homocysteine ⇌ S-adenosyl-L-methionine + demethylmenaquinol-9 in the intracellular. MNXR23702_i (EC 2.1.1.163), encoded by MetaCyc_GHWG_2810_MONOMER.
- H(+) + menaquinol-11 + S-adenosyl-L-homocysteine ⇌ S-adenosyl-L-methionine + demethylmenaquinol-11 in the intracellular. MNXR23774_i (EC 2.1.1.163), encoded by MetaCyc_GHWG_2810_MONOMER.
- S-adenosyl-L-homocysteine + a menaquinone ⇌ a demethylmenaquinone + S-adenosyl-L-methionine in the intracellular. MNXR52141_i (EC 2.1.1.-, 2.1.1.163), encoded by MetaCyc_GHWG_2810_MONOMER.
- H(+) + menaquinol-7 + S-adenosyl-L-homocysteine ⇌ S-adenosyl-L-methionine + demethylmenaquinol-7 in the intracellular. MNXR62488_i (EC 2.1.1.163), encoded by MetaCyc_GHWG_2810_MONOMER.
- H(+) + all-trans-Heptaprenyl diphosphate + 1,4-dihydroxy-2-naphthoate ⇌ diphosphate(3-) + CO(2) + demethylmenaquinol-7 in the intracellular. MNXR63708_i (EC 2.5.1.74), no gene assigned.
- a cis-delta19-C38:1-[acp] + a malonyl-[acp] ⇌ a cis-delta21-3-oxo-C40:1-[acp] + CO(2) + holo-[acyl-carrier protein] in the intracellular. MNXR64018_i (EC 2.3.1.41), encoded by MetaCyc_GHWG_1577_MONOMER or MetaCyc_GHWG_1581_MONOMER or MetaCyc_GHWG_2805_MONOMER.
- a palmitoyl-[acp] + a malonyl-[acp] ⇌ a 3-oxo-stearoyl-[acp] + CO(2) + holo-[acyl-carrier protein] in the intracellular. RXN3O-1803, encoded by MetaCyc_GHWG_1577_MONOMER or MetaCyc_GHWG_1581_MONOMER or MetaCyc_GHWG_2805_MONOMER.
- H(+) + a palmitoyl-[acp] + malonyl-CoA ⇌ a 3-oxo-stearoyl-[acp] + CoA + CO(2) in the intracellular. MNXR63788_i (EC 2.3.1.41), encoded by MetaCyc_GHWG_1577_MONOMER or MetaCyc_GHWG_1581_MONOMER or MetaCyc_GHWG_2805_MONOMER.
- H(+) + a 3-oxo-stearoyl-[acp] + NADPH ⇌ a (R)-3-hydroxystearoyl-[acp] + NADP(+) in the intracellular. MNXR23932_i (EC 1.1.1.100), encoded by MetaCyc_GHWG_1579_MONOMER or MetaCyc_GHWG_2808_MONOMER.
- a trans-octadec-2-enoyl-[acp] + H2O ⇌ a (R)-3-hydroxystearoyl-[acp] in the intracellular. MNXR23933_i (EC 4.2.1.59), no gene assigned.
- H(+) + a trans-Δ3-cis-Δ7-tetradecenoyl-[acp] + NADPH ⇌ a cis-Δ7-tetradecenoyl-[acp] + NADP(+) in the intracellular. MNXR20967_i (EC 1.3.1.10), no gene assigned.
- a 3-oxo-cis-Δ9-hexadecenoyl-[acp] + CO(2) + holo-[acyl-carrier protein] ⇌ a cis-Δ7-tetradecenoyl-[acp] + a malonyl-[acp] in the intracellular. MNXR37316_i (EC 2.3.1.41), encoded by MetaCyc_GHWG_1577_MONOMER or MetaCyc_GHWG_1581_MONOMER or MetaCyc_GHWG_2805_MONOMER.
- a cis-delta7-C26:1-[acp] + a malonyl-[acp] ⇌ a cis-delta9-3-oxo-C28:1-[acp] + CO(2) + holo-[acyl-carrier protein] in the intracellular. MNXR64033_i (EC 2.3.1.41), encoded by MetaCyc_GHWG_1577_MONOMER or MetaCyc_GHWG_1581_MONOMER or MetaCyc_GHWG_2805_MONOMER.
- a cis-delta15-C34:1-[acp] + a malonyl-[acp] ⇌ a cis-delta17-3-oxo-C36:1-[acp] + CO(2) + holo-[acyl-carrier protein] in the intracellular. MNXR64084_i (EC 2.3.1.41), encoded by MetaCyc_GHWG_1577_MONOMER or MetaCyc_GHWG_1581_MONOMER or MetaCyc_GHWG_2805_MONOMER.
- H(+) + a cis-delta17-3-oxo-C36:1-[acp] + NADPH ⇌ a cis-delta17-3-hydroxyC36:1-[acp] + NADP(+) in the intracellular. MNXR64086_i (EC 1.1.1.100), encoded by MetaCyc_GHWG_1579_MONOMER or MetaCyc_GHWG_2808_MONOMER.
- H(+) + a trans-Δ3-cis-Δ9-hexadecenoyl-[acp] + NADPH ⇌ NADP(+) + a palmitoleoyl-[acp] in the intracellular. MNXR20971_i (EC 1.3.1.10), no gene assigned.
- H2O + a palmitoleoyl-[acp] ⇌ H(+) + holo-[acyl-carrier protein] + palmitoleate in the intracellular. MNXR37888_i (EC 3.1.2.14), no gene assigned.
- CO(2) + a 3-oxoacyl-[acp] + holo-[acyl-carrier protein] ⇌ a 2,3,4-saturated fatty acyl-[acp] + a malonyl-[acp] in the intracellular. MNXR36837_i (EC 2.3.1.41), encoded by MetaCyc_GHWG_1577_MONOMER or MetaCyc_GHWG_1581_MONOMER or MetaCyc_GHWG_2805_MONOMER.
- H(+) + NADH(2-) + a trans-2-enoyl-[acyl-carrier protein] ⇌ a 2,3,4-saturated fatty acyl-[acp] + NAD(+) in the intracellular. MNXR20330_i (EC 1.3.1.9), encoded by MetaCyc_GHWG_1703_MONOMER.
- H(+) + a trans-2-enoyl-[acyl-carrier protein] + NADPH ⇌ NADP(+) + a 2,3,4-saturated fatty acyl-[acp] in the intracellular. MNXR20331_i (EC 1.3.1.10), no gene assigned.
- H(+) + a trans-Δ3-cis-Δ5-dodecenoyl-[acp] + NADPH ⇌ a cis-Δ5-dodecenoyl-[acp] + NADP(+) in the intracellular. MNXR24132_i (EC 1.3.1.10), no gene assigned.
- a 3-oxo-cis-Δ7-tetradecenoyl-[acp] + CO(2) + holo-[acyl-carrier protein] ⇌ a cis-Δ5-dodecenoyl-[acp] + a malonyl-[acp] in the intracellular. MNXR37315_i (EC 2.3.1.41), encoded by MetaCyc_GHWG_1577_MONOMER or MetaCyc_GHWG_1581_MONOMER or MetaCyc_GHWG_2805_MONOMER.
- a cis-delta17-C36:1-[acp] + a malonyl-[acp] ⇌ a cis-delta19-3-oxo-C38:1-[acp] + CO(2) + holo-[acyl-carrier protein] in the intracellular. MNXR64009_i (EC 2.3.1.41), encoded by MetaCyc_GHWG_1577_MONOMER or MetaCyc_GHWG_1581_MONOMER or MetaCyc_GHWG_2805_MONOMER.
- a cis-delta11-3-oxo-C30:1-[acp] + CO(2) + holo-[acyl-carrier protein] ⇌ a cis-delta9-C28:1-[acp] + a malonyl-[acp] in the intracellular. MNXR64020_i (EC 2.3.1.41), encoded by MetaCyc_GHWG_1577_MONOMER or MetaCyc_GHWG_1581_MONOMER or MetaCyc_GHWG_2805_MONOMER.
- a cis-delta5-C24:1-[acp] + a malonyl-[acp] ⇌ a cis-delta7-3-oxo-C26:1-[acp] + CO(2) + holo-[acyl-carrier protein] in the intracellular. MNXR64045_i (EC 2.3.1.41), encoded by MetaCyc_GHWG_1577_MONOMER or MetaCyc_GHWG_1581_MONOMER or MetaCyc_GHWG_2805_MONOMER.
- CO(2) + a 3-oxo-palmitoyl-[acp] + holo-[acyl-carrier protein] ⇌ a myristoyl-[acp] + a malonyl-[acp] in the intracellular. MNXR37885_i (EC 2.3.1.41), no gene assigned.
- H(+) + a myristoyl-[acp] + malonyl-CoA ⇌ CoA + CO(2) + a 3-oxo-palmitoyl-[acp] in the intracellular. MNXR63797_i (EC 2.3.1.41), encoded by MetaCyc_GHWG_1577_MONOMER or MetaCyc_GHWG_1581_MONOMER or MetaCyc_GHWG_2805_MONOMER.
- H(+) + glycine + succinyl-CoA ⇌ CoA + CO(2) + 5-aminolevulinate in the intracellular. MNXR61836_i (EC 2.3.1.37), encoded by MetaCyc_GHWG_684_MONOMER.
- a cis-delta11-C30:1-[acp] + a malonyl-[acp] ⇌ a cis-delta13-3-oxo-C32:1-[acp] + CO(2) + holo-[acyl-carrier protein] in the intracellular. MNXR64034_i (EC 2.3.1.41), encoded by MetaCyc_GHWG_1577_MONOMER or MetaCyc_GHWG_1581_MONOMER or MetaCyc_GHWG_2805_MONOMER.
- a cis-Δ3-decenoyl-[acp] + a malonyl-[acp] ⇌ a 3-oxo-cis-Δ5-dodecenoyl-[acp] + CO(2) + holo-[acyl-carrier protein] in the intracellular. MNXR37931_i, no gene assigned.
- a cis-delta13-C32:1-[acp] + a malonyl-[acp] ⇌ a cis-delta15-3-oxo-C34:1-[acp] + CO(2) + holo-[acyl-carrier protein] in the intracellular. MNXR64047_i (EC 2.3.1.41), encoded by MetaCyc_GHWG_1577_MONOMER or MetaCyc_GHWG_1581_MONOMER or MetaCyc_GHWG_2805_MONOMER.
- a cis-docos-3-enoyl-[acp] + a malonyl-[acp] ⇌ a cis-delta5-3-oxo-C24:1-[acp] + CO(2) + holo-[acyl-carrier protein] in the intracellular. MNXR64038_i (EC 2.3.1.41), encoded by MetaCyc_GHWG_1577_MONOMER or MetaCyc_GHWG_1581_MONOMER or MetaCyc_GHWG_2805_MONOMER.
- H(+) + a cis-delta5-3-oxo-C24:1-[acp] + NADPH ⇌ a cis-delta5-3-hydroxyC24:1-[acp] + NADP(+) in the intracellular. MNXR64080_i (EC 1.1.1.100), encoded by MetaCyc_GHWG_1579_MONOMER or MetaCyc_GHWG_2808_MONOMER.
- H(+) + a cis-vaccen-2-enoyl-[acp] + NADPH ⇌ a cis-vaccenoyl-[acp] + NADP(+) in the intracellular. MNXR23894_i, no gene assigned.
- H(+) + cis-vaccenate + holo-[acyl-carrier protein] ⇌ a cis-vaccenoyl-[acp] + H2O in the intracellular. MNXR37890_i (EC 3.1.2.14), no gene assigned.
- H(+) + (S)-2-hydroxy-2-ethyl-3-oxobutanoate + NADPH ⇌ (2R,3R)-2,3-dihydroxy-3-methylpentanoate + NADP(+) in the intracellular. MNXR3146_i (EC 1.1.1.86), encoded by MetaCyc_GHWG_2032_MONOMER.
- (4S)-4-hydroxy-2,3,4,5-tetrahydro-(2S)-dipicolinate + NADPH + H(+) ⇌ (S)-2,3,4,5-tetrahydrodipicolinate(2-) + NADP(+) + H2O in the intracellular. RXN-14014, encoded by MetaCyc_GHWG_1152_MONOMER.
- 5,6,7,8-tetrahydrobiopterin + 2 NADP(+) ⇌ 2 H(+) + biopterin + 2 NADPH in the intracellular. 5,6,7,8-Tetrahydrobiopterin:NADP+ oxidoreductase (EC 1.5.1.33), encoded by MetaCyc_GHWG_2751_MONOMER. KEGG R01812.
- H(+) + NADPH + precorrin-6A ⇌ NADP(+) + precorrin-6B in the intracellular. MNXR32099_i (EC 1.3.1.54), no gene assigned.
- H(+) + cobalt-precorrin-6A + NADPH ⇌ cobalt-precorrin-6B + NADP(+) in the intracellular. MNXR1262_i, no gene assigned.
- H(+) + S-adenosyl-L-homocysteine + cobalt-precorrin-7 ⇌ S-adenosyl-L-methionine + cobalt-precorrin-6B in the intracellular. MNXR17541_i (EC 2.1.1.-), no gene assigned.
- H(+) + menaquinol-13 + S-adenosyl-L-homocysteine ⇌ S-adenosyl-L-methionine + demethylmenaquinol-13 in the intracellular. MNXR23778_i (EC 2.1.1.163), encoded by MetaCyc_GHWG_2810_MONOMER.
- S-adenosyl-L-homocysteine + malonyl-CoA methyl ester ⇌ S-adenosyl-L-methionine + malonyl-CoA in the intracellular. MNXR62389_i (EC 2.1.1.197), no gene assigned.
- H(+) + a hexanoyl-[acp] + malonyl-CoA ⇌ CoA + CO(2) + a 3-oxo-octanoyl-[acp] in the intracellular. MNXR63793_i (EC 2.3.1.41), encoded by MetaCyc_GHWG_1577_MONOMER or MetaCyc_GHWG_1581_MONOMER or MetaCyc_GHWG_2805_MONOMER.
- CO(2) + an acetoacetyl-[acp] + holo-[acyl-carrier protein] ⇌ acetyl-[acyl-carrier protein] + a malonyl-[acp] in the intracellular. MNXR47463_i (EC 2.3.1.41), no gene assigned.
- a 3-oxo-petroslinoyl-[acp] + CO(2) + holo-[acyl-carrier protein] ⇌ a Δ4-hexadecenoyl-[acp] + a malonyl-[acp] in the intracellular. MNXR37790_i, no gene assigned.
- a 3-oxo-cis-vaccenoyl-[acp] + CO(2) + holo-[acyl-carrier protein] ⇌ a palmitoleoyl-[acp] + a malonyl-[acp] in the intracellular. MNXR36778_i (EC 2.3.1.179), no gene assigned.
- a 3-oxo-glutaryl-[acp] methyl ester + CoA + CO(2) ⇌ a malonyl-[acp] + malonyl-CoA methyl ester in the intracellular. MNXR62388_i (EC 2.3.1.180), no gene assigned.
- H(+) + holo-[acyl-carrier protein] + malonyl-CoA ⇌ CoA + a malonyl-[acp] in the intracellular. MNXR62017_i (EC 2.3.1.39), encoded by MetaCyc_GHWG_1580_MONOMER.
- H(+) + 3-methyl-2-oxobutanoate + an [apo BCAA dehydrogenase E2 protein] N6-lipoyl-L-lysine ⇌ an [apo BCAA dehydrogenase E2 protein] N6-S-[2-methylpropanoyl]dihydrolipoyl-L-lysine + CO(2) in the intracellular. MNXR61463_i (EC 1.2.4.4), no gene assigned.
- isobutyryl-CoA + an [apo BCAA dehydrogenase E2 protein] N6-dihydrolipoyl-L-lysine ⇌ an [apo BCAA dehydrogenase E2 protein] N6-S-[2-methylpropanoyl]dihydrolipoyl-L-lysine + CoA in the intracellular. MNXR19382_i (EC 2.3.1.168), no gene assigned.
- CoA + 3-methyl-2-oxobutanoate + NAD(+) ⇌ NADH(2-) + CO(2) + isobutyryl-CoA in the intracellular. 3-methyl-2-oxobutanoate:NAD+ oxidoreductase (CoA-mehtylpropanoylating) (EC 1.2.1.25), encoded by MetaCyc_GHWG_669_MONOMER. KEGG R01210.
- (S)-3-methyl-2-oxovalerate + an [apo BCAA dehydrogenase E2 protein] N6-lipoyl-L-lysine ⇌ [lipoamide acyltransferase] N6-S-[2-methylbutanoyl]dihydrolipoyl-L-lysine + CO(2) in the intracellular. MNXR20554_i (EC 1.2.4.4), no gene assigned.
- 2-methylbutanoyl-CoA + an [apo BCAA dehydrogenase E2 protein] N6-dihydrolipoyl-L-lysine ⇌ [lipoamide acyltransferase] N6-S-[2-methylbutanoyl]dihydrolipoyl-L-lysine + CoA in the intracellular. MNXR37192_i (EC 2.3.1.168), no gene assigned.
- CoA + (S)-3-methyl-2-oxovalerate + NAD(+) ⇌ NADH(2-) + CO(2) + 2-methylbutanoyl-CoA in the intracellular. (S)-3-methyl-2-oxopentanoate:NAD+ 2-oxidoreductase (CoA-methylbutanoylating) (EC 1.2.1.-, 1.2.1.25), encoded by MetaCyc_GHWG_669_MONOMER. KEGG R03171.
- H(+) + 2 CO(2) + NH4(+) ⇌ 3 H(+) + isocyanic acid + bicarbonate in the intracellular. Cyanate aminohydrolase (EC 4.2.1.104), encoded by MetaCyc_GHWG_1984_MONOMER. KEGG R10079.
- H(+) + NADH(2-) + bicarbonate + propanoyl-CoA ⇌ CoA + H2O + NAD(+) + (S)-methylmalonate semialdehyde in the intracellular. MNXR62331_i (EC 1.2.1.27), no gene assigned.
- (R)-methylmalonate-semialdehyde ⇌ (S)-methylmalonate semialdehyde in the intracellular. RXN-14056, no gene assigned.
- H(+) + NADH(2-) + lipoamide ⇌ (R)-dihydrolipoamide + NAD(+) in the intracellular. Dihydrolipoamide:NAD+ oxidoreductase (EC 1.8.1.4), encoded by MetaCyc_GHWG_667_MONOMER. KEGG R01698.
- H(+) + NADH(2-) + an [apo BCAA dehydrogenase E2 protein] N6-lipoyl-L-lysine ⇌ an [apo BCAA dehydrogenase E2 protein] N6-dihydrolipoyl-L-lysine + NAD(+) in the intracellular. MNXR22918_i (EC 1.8.1.4), encoded by MetaCyc_GHWG_667_MONOMER.
- H(+) + NADH(2-) + a [pyruvate dehydrogenase E2 protein] N6-lipoyl-L-lysine ⇌ a [pyruvate dehydrogenase E2 protein] N6-dihydrolipoyl-L-lysine + NAD(+) in the intracellular. MNXR24110_i (EC 1.8.1.4), encoded by MetaCyc_GHWG_669_MONOMER or MetaCyc_GHWG_667_MONOMER.
- CoA + a [pyruvate dehydrogenase E2 protein] N6-S-acetyldihydrolipoyl-L-lysine ⇌ a [pyruvate dehydrogenase E2 protein] N6-dihydrolipoyl-L-lysine + acetyl-CoA(4-) in the intracellular. MNXR24111_i (EC 2.3.1.12), encoded by MetaCyc_GHWG_669_MONOMER.
- H(+) + CoA + dTDP-4-acetamido-4,6-dideoxy-D-galactose ⇌ dTDP-4-amino-4,6-dideoxy-D-galactose + acetyl-CoA(4-) in the intracellular. TDPFUCACTRANS-RXN.c (EC 2.3.1.-, 2.3.1.210), no gene assigned. KEGG R10142.
- dTDP-4-amino-4,6-dideoxy-D-galactose + 2-oxoglutarate ⇌ dTDP-4-dehydro-6-deoxy-alpha-D-glucose + L-glutamate in the intracellular. dTDP-4-amino-4,6-dideoxy-D-galactose:2-oxoglutarate aminotransferase (EC 2.6.1.-, 2.6.1.59), encoded by MetaCyc_GHWG_1922_MONOMER. KEGG R04438.
- 2 H2O + 2 ATP + 2 L-glutamine zwitterion + cobyrinate ⇌ 3 H(+) + 2 ADP + 2 L-glutamate + 2 phosphate + cob(II)yrinic acid a,c diamide(4-) in the intracellular. MNXR63614_i (EC 6.3.5.11), encoded by MetaCyc_GHWG_2523_MONOMER.
- 3 H(+) + flavin mononucleotide + 2 cob(I)yrinate a,c-diamide ⇌ FMNH2 + 2 cob(II)yrinic acid a,c diamide(4-) in the intracellular. MNXR62101_i (EC 1.16.8.1), encoded by MetaCyc_GHWG_2768_MONOMER.
- H(+) + NADH(2-) + FMNH2 + dioxygen ⇌ 5,6-dimethylbenzimidazole + D-erythrose 4-phosphate(2-) + unknown + NAD(+) in the intracellular. MNXR23444_i (EC 1.14.99.40), encoded by MetaCyc_GHWG_2768_MONOMER.
- selenophosphate + tRNA containing 5-methylaminomethyl-2-thiouridylate ⇌ tRNA containing 5-methylaminomethyl-2-selenouridine + unknown in the intracellular. MNXR24134_i, encoded by MetaCyc_GHWG_1793_MONOMER.
- H(+) + NADH(2-) + a [2-oxoglutarate dehydrogenase E2 protein] N6-lipoyl-L-lysine ⇌ a [2-oxoglutarate dehydrogenase E2 protein] N6-dihydrolipoyl-L-lysine + NAD(+) in the intracellular. MNXR22917_i (EC 1.8.1.4), encoded by MetaCyc_GHWG_667_MONOMER.
- H(+) + a [2-oxoglutarate dehydrogenase E2 protein] N6-dihydrolipoyl-L-lysine + succinyl-CoA ⇌ CoA + a [2-oxoglutarate dehydrogenase E2 protein] N6-S-succinyldihydrolipoyl-L-lysine in the intracellular. MNXR63852_i (EC 2.3.1.61), encoded by MetaCyc_GHWG_1217_MONOMER.
- 2 H(+) + a [2-oxoglutarate dehydrogenase E2 protein] N6-lipoyl-L-lysine + 2-oxoglutarate ⇌ a [2-oxoglutarate dehydrogenase E2 protein] N6-S-succinyldihydrolipoyl-L-lysine + CO(2) in the intracellular. MNXR19607_i (EC 1.2.4.2), encoded by MetaCyc_GHWG_1216_MONOMER.
- precorrin-6B + S-adenosyl-L-methionine ⇌ precorrin-7: C44H52N4O14 + S-adenosyl-L-homocysteine + CO(2) + 3 H(+) in the intracellular. RXN-13824, no gene assigned.
- H(+) + menaquinol-12 + S-adenosyl-L-homocysteine ⇌ S-adenosyl-L-methionine + demethylmenaquinol-12 in the intracellular. MNXR23775_i (EC 2.1.1.163), encoded by MetaCyc_GHWG_2810_MONOMER.
- H(+) + menaquinone-7 + S-adenosyl-L-homocysteine ⇌ demethylmenaquinone-7 + S-adenosyl-L-methionine in the intracellular. MNXR23690_i (EC 2.1.1.163), no gene assigned.
- H(+) + S-adenosyl-L-homocysteine + menaquinol-8 ⇌ S-adenosyl-L-methionine + 2-demethylmenaquinol-8 in the intracellular. MNXR710_i (EC 2.1.1.163), encoded by MetaCyc_GHWG_2810_MONOMER.
- H(+) + N1-methylguanine745 in 23S rRNA + S-adenosyl-L-homocysteine ⇌ guanine745 in 23S rRNA + S-adenosyl-L-methionine in the intracellular. MNXR57397_i (EC 2.1.1.187), encoded by MetaCyc_GHWG_1086_MONOMER.
- H(+) + S-adenosyl-L-homocysteine + menaquinol-6 ⇌ S-adenosyl-L-methionine + demethylmenaquinol-6 in the intracellular. MNXR23710_i (EC 2.1.1.163), encoded by MetaCyc_GHWG_2810_MONOMER.
- S-adenosyl-L-homocysteine + a methylated methyl acceptor ⇌ S-adenosyl-L-methionine + a demethylated methyl acceptor in the intracellular. MNXR49698_i (EC 2.1.1.-), no gene assigned.
- H(+) + S-adenosyl-L-homocysteine + 5'-deoxyadenosine + L-methionine zwitterion + an unsulfurated sulfur acceptor + 2-methylthio-N-6-isopentyl adenosine-37 tRNA ⇌ 2 S-adenosyl-L-methionine + N-6-isopentyl adenosine-37 tRNA + S-sulfanyl-[acceptor] in the intracellular. MNXR49860_i (EC 2.8.1.-), encoded by MetaCyc_GHWG_2756_MONOMER.
- an L-cysteine desulfurase + S-sulfanyl-[acceptor] ⇌ an [L-cysteine desulfurase]-S-sulfanyl-L-cysteine + a sulfur acceptor in the intracellular. MNXR49618_i, encoded by MetaCyc_GHWG_1192_MONOMER.
- L-cysteine zwitterion + an L-cysteine desulfurase ⇌ L-alanine zwitterion + an [L-cysteine desulfurase]-S-sulfanyl-L-cysteine in the intracellular. MNXR24160_i (EC 2.8.1.7), encoded by MetaCyc_GHWG_1192_MONOMER.
- a carboxy-adenylated small subunit of molybdopterin synthase + an [L-cysteine desulfurase]-S-sulfanyl-L-cysteine ⇌ a thiocarboxylated small subunit of molybdopterin synthase + AMP + an L-cysteine desulfurase in the intracellular. MNXR22178_i (EC 2.8.1.11), no gene assigned.
- 2 a small subunit of molybdopterin synthase + molybdopterin(3-) ⇌ 2 a thiocarboxylated small subunit of molybdopterin synthase + precursor Z + H2O in the intracellular. MNXR63500_i (EC 2.8.1.12), encoded by MetaCyc_GHWG_1053_MONOMER or MetaCyc_GHWG_1054_MONOMER.
- diphosphate(3-) + precursor Z ⇌ GTP in the intracellular. MNXR9544_i (EC 4.1.99.18), encoded by MetaCyc_GHWG_1050_MONOMER.
- AMP + an L-cysteine desulfurase + a thiocarboxy-adenylated-[ThiS-Protein] ⇌ an [L-cysteine desulfurase]-S-sulfanyl-L-cysteine + a carboxy-adenylated-[ThiS sulfur-carrier protein] in the intracellular. MNXR22265_i, no gene assigned.
- a ThiI sulfur-carrier protein + AMP + a thiocarboxy-adenylated-[ThiS-Protein] ⇌ a [ThiI sulfur-carrier protein]-S-sulfanylcysteine + a carboxy-adenylated-[ThiS sulfur-carrier protein] in the intracellular. MNXR24016_i, no gene assigned.
- L-cysteine zwitterion + a [ThiI sulfur-carrier protein]-L-cysteine ⇌ a [ThiI sulfur-carrier protein]-S-sulfanylcysteine + L-alanine zwitterion in the intracellular. MNXR49832_i (EC 2.8.1.7), encoded by MetaCyc_GHWG_1192_MONOMER.
- H(+) + L-cysteine zwitterion + a sulfur acceptor ⇌ L-alanine zwitterion + S-sulfanyl-[acceptor] in the intracellular. MNXR62633_i (EC 2.8.1.7), encoded by MetaCyc_GHWG_1192_MONOMER.
- H(+) + biotin + 2 5'-deoxyadenosine + 2 L-methionine zwitterion + an unsulfurated sulfur acceptor ⇌ dethiobiotin(1-) + 2 S-adenosyl-L-methionine + S-sulfanyl-[acceptor] in the intracellular. MNXR49040_i (EC 2.8.1.6), encoded by MetaCyc_GHWG_322_MONOMER.
- precorrin-7: C44H52N4O14 + S-adenosyl-L-methionine ⇌ precorrin-8X(7-) + S-adenosyl-L-homocysteine + 2 H(+) in the intracellular. RXN-13826, no gene assigned.
- 2 H(+) + precorrin-4(8-) + S-adenosyl-L-homocysteine ⇌ S-adenosyl-L-methionine + precorrin-3B in the intracellular. MNXR36765_i (EC 2.1.1.131), no gene assigned.
- H2O + NAD(+) + precorrin-3B ⇌ H(+) + NADH(2-) + precorrin-3A(7-) + dioxygen in the intracellular. MNXR37261_i (EC 1.14.13.83), no gene assigned.
- H(+) + NADH(2-) + a [lipoyl-carrier protein] N6-lipoyl-L-lysine ⇌ a [lipoyl-carrier protein] N6-dihydrolipoyl-L-lysine + NAD(+) in the intracellular. MNXR61473_i (EC 1.8.1.4), encoded by MetaCyc_GHWG_667_MONOMER.
- H(+) + NADH(2-) + a [glycine-cleavage complex H protein] N6-lipoyl-L-lysine ⇌ a [glycine-cleavage complex H protein] N6-dihydrolipoyl-L-lysine + NAD(+) in the intracellular. MNXR23378_i (EC 1.8.1.4), no gene assigned.
- a [glycine-cleavage complex H protein] N6-aminomethyldihydrolipoyl-L-lysine + (6S)-5,6,7,8-tetrahydrofolate ⇌ a [glycine-cleavage complex H protein] N6-dihydrolipoyl-L-lysine + NH4(+) + (6R)-5,10-methylenetetrahydrofolate in the intracellular. MNXR20390_i (EC 2.1.2.10), encoded by MetaCyc_GHWG_181_MONOMER.
- (6R)-5,10-methylenetetrahydrofolate + H2O ⇌ formaldehyde + (6S)-5,6,7,8-tetrahydrofolate in the intracellular. R09093, no gene assigned. KEGG R09093.
- 2 H2O + formaldehyde ⇌ methanol + hydrogen peroxide in the intracellular. methanol:hydrogen-peroxide oxidoreductase (EC 1.11.1.21, 1.11.1.6, 1.11.1.7), encoded by Tbd_2311. KEGG R00602.
- methanol + peptidyl-glutamate ⇌ a protein-L-glutamate--O5-methyl-ester + H2O in the intracellular. MNXR62022_i (EC 3.1.1.61), encoded by MetaCyc_GHWG_1646_MONOMER.
- S-adenosyl-L-methionine + peptidyl-glutamate ⇌ a protein-L-glutamate--O5-methyl-ester + S-adenosyl-L-homocysteine in the intracellular. MNXR61903_i (EC 2.1.1.80), encoded by MetaCyc_GHWG_1648_MONOMER.
- H(+) + precorrin-3A(7-) + S-adenosyl-L-homocysteine ⇌ S-adenosyl-L-methionine + precorrin-2(7-) in the intracellular. MNXR4115_i (EC 2.1.1.130), encoded by MetaCyc_GHWG_2521_MONOMER.
- 4 H(+) + cobalt-precorrin-2 ⇌ precorrin-2(7-) + Co(2+) in the intracellular. MNXR63613_i (EC 4.99.1.3), no gene assigned.
- S-adenosyl-L-homocysteine + precorrin-2(7-) ⇌ S-adenosyl-L-methionine + precorrin-1(8-) in the intracellular. MNXR6043_i (EC 2.1.1.107), encoded by MetaCyc_GHWG_2521_MONOMER.
- H(+) + S-adenosyl-L-homocysteine + precorrin-1(8-) ⇌ S-adenosyl-L-methionine + uroporphyrinogen III(8-) in the intracellular. S-adenosyl-L-methionine:uroporphyrinogen-III C-methyltransferase (EC 2.1.1.107), encoded by MetaCyc_GHWG_2521_MONOMER. KEGG R07237.
- 2 H(+) + S-adenosyl-L-methionine + cobalt-precorrin-7 ⇌ CO(2) + S-adenosyl-L-homocysteine + cobalt-precorrin-8x in the intracellular. MNXR9219_i (EC 2.1.1.196), no gene assigned.
- cobalt-precorrin-8x ⇌ cobyrinate in the intracellular. MNXR37818_i, no gene assigned.